Cardiolipin Biosynthesis CL(22:5(7Z,10Z,13Z,16Z,19Z)/18:1(11Z)/22:6(4Z,7Z,10Z,13Z,16Z,19Z)/18:1(9Z)) (SMP0072505, PW073521)

Organism: Mus musculus
Category: Metabolic

Summary
Cardiolipin (CL) is an important component of the inner mitochondrial membrane where it constitutes about 20% of the total lipid composition. It is essential for the optimal function of numerous enzymes that are involved in mitochondrial energy metabolism (Wikipedia). Cardiolipin biosynthesis occurs mainly in the mitochondria, but there also exists an alternative synthesis route for CDP-diacylglycerol that takes place in the endoplasmic reticulum. This second route may supplement this pathway. All membrane-localized enzymes are coloured dark green in the image. First, dihydroxyacetone phosphate (or glycerone phosphate) from glycolysis is used by the cytosolic enzyme glycerol-3-phosphate dehydrogenase [NAD(+)] to synthesize sn-glycerol 3-phosphate. Second, the mitochondrial outer membrane enzyme glycerol-3-phosphate acyltransferase esterifies an acyl-group to the sn-1 position of sn-glycerol 3-phosphate to form 1-acyl-sn-glycerol 3-phosphate (lysophosphatidic acid or LPA). Third, the enzyme 1-acyl-sn-glycerol-3-phosphate acyltransferase converts LPA into phosphatidic acid (PA or 1,2-diacyl-sn-glycerol 3-phosphate) by esterifying an acyl-group to the sn-2 position of the glycerol backbone. PA is then transferred to the inner mitochondrial membrane to continue cardiolipin synthesis. Fourth, magnesium-dependent phosphatidate cytidylyltransferase catalyzes the conversion of PA into CDP-diacylglycerol. Fifth, CDP-diacylglycerol--glycerol-3-phosphate 3-phosphatidyltransferase synthesizes phosphatidylglycerophosphate (PGP). Sixth, phosphatidylglycerophosphatase and protein-tyrosine phosphatase dephosphorylates PGP to form phosphatidylglycerol (PG). Last, cardiolipin synthase catalyzes the synthesis of cardiolipin by transferring a phosphatidyl group from a second CDP-diacylglycerol to PG. It requires a divalent metal cation cofactor.

Steps
1. NADH + Dihydroxyacetone phosphate + Hydrogen Ion => NAD + Glycerol 3-phosphate; enzyme: Glycerol-3-phosphate dehydrogenase [NAD(+)], cytoplasmic (Gpd1)
2. Clupanodonoyl-CoA + Glycerol 3-phosphate => Coenzyme A + LPA(22:5(7Z,10Z,13Z,16Z,19Z)/0:0); enzyme: Glycerol-3-phosphate acyltransferase 1, mitochondrial (Gpam)
3. LPA(22:5(7Z,10Z,13Z,16Z,19Z)/0:0) + cis-Vaccenoyl-CoA => Coenzyme A + PA(22:5(7Z,10Z,13Z,16Z,19Z)/18:1(11Z)); enzyme: 1-acyl-sn-glycerol-3-phosphate acyltransferase epsilon (Agpat5)
4. Transport: PA(22:5(7Z,10Z,13Z,16Z,19Z)/18:1(11Z)) [Mitochondrial Outer Membrane] => PA(22:5(7Z,10Z,13Z,16Z,19Z)/18:1(11Z)) [Mitochondrial Inner Membrane]
5. Cytidine triphosphate + PA(22:5(7Z,10Z,13Z,16Z,19Z)/18:1(11Z)) => CDP-DG(22:5(7Z,10Z,13Z,16Z,19Z)/18:1(11Z)) + Pyrophosphate; enzyme: Phosphatidate cytidylyltransferase 2 (Cds2); EC 2.7.7.41
6. CDP-DG(22:5(7Z,10Z,13Z,16Z,19Z)/18:1(11Z)) + Glycerol 3-phosphate => Cytidine monophosphate + PGP(22:5(7Z,10Z,13Z,16Z,19Z)/18:1(11Z)); enzyme: CDP-diacylglycerol--glycerol-3-phosphate 3-phosphatidyltransferase, mitochondrial (Pgs1); EC 2.7.8.5
7. PGP(22:5(7Z,10Z,13Z,16Z,19Z)/18:1(11Z)) + Water => PG(22:5(7Z,10Z,13Z,16Z,19Z)/18:1(11Z)) + Phosphate; enzyme: Phosphatidylglycerophosphatase and protein-tyrosine phosphatase 1 (Ptpmt1)
8. CDP-DG(22:6(4Z,7Z,10Z,13Z,16Z,19Z)/18:1(9Z)) + PG(22:5(7Z,10Z,13Z,16Z,19Z)/18:1(11Z)) => Cytidine monophosphate + CL(22:5(7Z,10Z,13Z,16Z,19Z)/18:1(11Z)/22:6(4Z,7Z,10Z,13Z,16Z,19Z)/18:1(9Z)); enzyme: Cardiolipin synthase (CMP-forming) (Crls1)

Linked pathways
Glycolysis via Dihydroxyacetone phosphate

Proteins
Glycerol-3-phosphate acyltransferase 1, mitochondrial (Gpam, Q61586); Phosphatidylglycerophosphatase and protein-tyrosine phosphatase 1 (Ptpmt1, Q66GT5); CDP-diacylglycerol--glycerol-3-phosphate 3-phosphatidyltransferase, mitochondrial (Pgs1, Q8BHF7); Phosphatidate cytidylyltransferase 2 (Cds2, Q99L43); 1-acyl-sn-glycerol-3-phosphate acyltransferase epsilon (Agpat5, Q9D1E8); Cardiolipin synthase (CMP-forming) (Crls1, Q80ZM8); Glycerol-3-phosphate dehydrogenase [NAD(+)], cytoplasmic (Gpd1, P13707)

Metabolites
CDP-DG(22:5(7Z,10Z,13Z,16Z,19Z)/18:1(11Z)); CDP-DG(22:6(4Z,7Z,10Z,13Z,16Z,19Z)/18:1(9Z)); CL(22:5(7Z,10Z,13Z,16Z,19Z)/18:1(11Z)/22:6(4Z,7Z,10Z,13Z,16Z,19Z)/18:1(9Z)); Clupanodonoyl-CoA; Coenzyme A; Cytidine monophosphate; Cytidine triphosphate; Dihydroxyacetone phosphate; Glycerol 3-phosphate; Hydrogen Ion; LPA(22:5(7Z,10Z,13Z,16Z,19Z)/0:0); NAD; NADH; PA(22:5(7Z,10Z,13Z,16Z,19Z)/18:1(11Z)); PG(22:5(7Z,10Z,13Z,16Z,19Z)/18:1(11Z)); PGP(22:5(7Z,10Z,13Z,16Z,19Z)/18:1(11Z)); Phosphate; Pyrophosphate; Water; cis-Vaccenoyl-CoA